One subsystem of AGORA2 Aeromonas hydrophila 116, a genome-scale metabolic model of Aeromonas hydrophila 116, version 2.01: 15 reactions and 9 genes.

1. 1-deoxy-D-xylulose 5-phosphate synthase, EC 4.1.3.37
   Glyceraldehyde 3-phosphate + proton + Pyruvate → Carbon dioxide + 1-deoxy-D-xylulose 5-phosphate  (cytosol)
   Genes: 1268075.3.1879.peg

2. 1-deoxy-D-xylulose reductoisomerase, reversible, EC 1.1.1.267
   1-deoxy-D-xylulose 5-phosphate + proton + Nicotinamide adenine dinucleotide phosphate - reduced ⇌ 2-C-methyl-D-erythritol 4-phosphate + Nicotinamide adenine dinucleotide phosphate  (cytosol)
   Genes: F877_RS0102255

3. 2-C-methyl-D-erythritol 4-phosphate cytidylyltransferase, EC 2.7.7.60
   2-C-methyl-D-erythritol 4-phosphate + CTP + proton → 4-(cytidine 5-diphospho)-2-C-methyl-D-erythritol + Diphosphate  (cytosol)
   Genes: F877_RS0106540

4. 4-(cytidine 5-diphospho)-2-C-methyl-D-erythritol kinase, EC 2.7.1.148
   4-(cytidine 5-diphospho)-2-C-methyl-D-erythritol + ATP → 2-phospho-4-(cytidine 5-diphospho)-2-C-methyl-D-erythritol + ADP + proton  (cytosol)
   Genes: F877_RS22565

5. 2-C-methyl-D-erythritol 2,4-cyclodiphosphate synthase, EC 4.6.1.12
   2-phospho-4-(cytidine 5-diphospho)-2-C-methyl-D-erythritol → 2-C-methyl-D-erythritol 2,4-cyclodiphosphate + CMP  (cytosol)
   Genes: F877_RS0106535

6. 2C-methyl-D-erythritol 2,4 cyclodiphosphate dehydratase, EC 1.17.7.1
   2-C-methyl-D-erythritol 2,4-cyclodiphosphate + Nicotinamide adenine dinucleotide - reduced → 1-hydroxy-2-methyl-2-(E)-butenyl 4-diphosphate + Water + Nicotinamide adenine dinucleotide  (cytosol)
   Genes: F877_RS0115285

7. 1-hydroxy-2-methyl-2-(E)-butenyl 4-diphosphate reductase (dmpp), EC 1.17.1.2
   1-hydroxy-2-methyl-2-(E)-butenyl 4-diphosphate + proton + Nicotinamide adenine dinucleotide - reduced → Dimethylallyl diphosphate + Water + Nicotinamide adenine dinucleotide  (cytosol)
   Genes: F877_RS0101425

8. 4-hydroxy-3-methylbut-2-enyl diphosphate reductase (NADP), reversible, EC 1.17.1.2
   1-hydroxy-2-methyl-2-(E)-butenyl 4-diphosphate + proton + Nicotinamide adenine dinucleotide phosphate - reduced ⇌ Dimethylallyl diphosphate + Water + Nicotinamide adenine dinucleotide phosphate  (cytosol)
   Genes: F877_RS0101425

9. 1-hydroxy-2-methyl-2-(E)-butenyl 4-diphosphate reductase (ipdp), EC 1.17.1.2
   1-hydroxy-2-methyl-2-(E)-butenyl 4-diphosphate + proton + Nicotinamide adenine dinucleotide - reduced → Water + Isopentenyl diphosphate + Nicotinamide adenine dinucleotide  (cytosol)
   Genes: F877_RS0101425

10. geranylgeranyltranstransferase, EC 2.5.1.81
   2-trans,6-trans,10-trans-geranylgeranyl diphosphate(3-) + Isopentenyl diphosphate → all-trans-Pentaprenyl diphosphate + Diphosphate  (cytosol)
   Genes: F877_RS0100315

11. trans-pentaprenyltranstransferase, EC 2.5.1.90
   Isopentenyl diphosphate + all-trans-Pentaprenyl diphosphate → all-trans-Hexaprenyl diphosphate + Diphosphate  (cytosol)
   Genes: F877_RS0100315

12. trans-hexaprenyltranstransferase, EC 2.5.1.30
   all-trans-Hexaprenyl diphosphate + Isopentenyl diphosphate → all-trans-Heptaprenyl diphosphate + Diphosphate  (cytosol)
   Genes: F877_RS0100315

13. all-trans-Heptaprenyltransferase, EC 2.5.1.90
   all-trans-Heptaprenyl diphosphate + Isopentenyl diphosphate → all-trans-Octaprenyl diphosphate + Diphosphate  (cytosol)
   Genes: F877_RS0100315

14. isopentenyl-diphosphateNAD(P)+ oxidoreductase, EC 1.17.1.2
   1-hydroxy-2-methyl-2-(E)-butenyl 4-diphosphate + proton + Nicotinamide adenine dinucleotide phosphate - reduced → Water + Isopentenyl diphosphate + Nicotinamide adenine dinucleotide phosphate  (cytosol)
   Genes: F877_RS0101425

15. solanesyl-diphosphate:4-hydroxybenzoate nonaprenyltransferase
   4-hydroxybenzoate + all-trans-Nonaprenyl diphosphate; solanesyl diphosphate ⇌ Nonaprenyl-4-hydroxybenzoate + Diphosphate  (cytosol)
   Genes: F877_RS0120095

Subsystem: Terpenoid backbone biosynthesis